A KEGG organism pathway
Organism: Pseudomonas putida W619 (Prokaryotes > Bacteria > other Gammaproteobacteria > Pseudomonas)
Genes are placed on KEGG's reference pathway by orthology. The organism may not use every step.

Reaction sequence 1:
1) Pimeloyl-[acyl-carrier protein] => 8-Amino-7-oxononanoate. Pimeloyl-[acyl-carrier protein] + L-Alanine <=> 8-Amino-7-oxononanoate + Acyl-carrier protein + CO2 (R10124, EC 2.3.1.47). Catalysed by 8-amino-7-oxononanoate synthase: PputW619_4839.
2) New starting compound: Pimeloyl-CoA => 8-Amino-7-oxononanoate. Pimeloyl-CoA + L-Alanine <=> 8-Amino-7-oxononanoate + CoA + CO2 (R03210, EC 2.3.1.47). Catalysed by 8-amino-7-oxononanoate synthase: PputW619_4839.
3) 8-Amino-7-oxononanoate => 7,8-Diaminononanoate. S-Adenosyl-L-methionine + 8-Amino-7-oxononanoate <=> S-Adenosyl-4-methylthio-2-oxobutanoate + 7,8-Diaminononanoate (R03231, EC 2.6.1.62). Catalysed by adenosylmethionine---8-amino-7-oxononanoate aminotransferase: PputW619_0480.
4) 7,8-Diaminononanoate => Dethiobiotin. ATP + 7,8-Diaminononanoate + CO2 <=> ADP + Orthophosphate + Dethiobiotin (R03182, EC 6.3.3.3). Catalysed by dethiobiotin synthetase: PputW619_4836.
5) Dethiobiotin => Biotin. Dethiobiotin + Sulfur donor + 2 S-Adenosyl-L-methionine + 2 e- + 2 H+ <=> Biotin + 2 L-Methionine + 2 5'-Deoxyadenosine (R01078, EC 2.8.1.6). Catalysed by biotin synthase: PputW619_4840.

Reaction sequence 2 (genes listed for only part of it):
1) Malonyl-[acyl-carrier protein] => Malonyl-[acp] methyl ester. S-Adenosyl-L-methionine + Malonyl-[acyl-carrier protein] <=> S-Adenosyl-L-homocysteine + Malonyl-[acp] methyl ester (R09543, EC 2.1.1.197). Catalysed by malonyl-CoA O-methyltransferase: PputW619_4837.
2) Malonyl-[acp] methyl ester => 3-Ketoglutaryl-[acp] methyl ester. Malonyl-[acp] methyl ester + Malonyl-[acyl-carrier protein] <=> 3-Ketoglutaryl-[acp] methyl ester + CO2 + Acyl-carrier protein (R10115, EC 2.3.1.179, 2.3.1.41). Catalysed by 3-oxoacyl-[acyl-carrier-protein] synthase I: PputW619_3498; 3-oxoacyl-[acyl-carrier-protein] synthase II: PputW619_1527.
3) 3-Ketoglutaryl-[acp] methyl ester => 3-Hydroxyglutaryl-[acp] methyl ester. 3-Ketoglutaryl-[acp] methyl ester + NADPH + H+ <=> 3-Hydroxyglutaryl-[acp] methyl ester + NADP+ (R10116, EC 1.1.1.100). Catalysed by 3-oxoacyl-[acyl-carrier protein] reductase: PputW619_1463, PputW619_1525, PputW619_1689, PputW619_4583.
4) 3-Hydroxyglutaryl-[acp] methyl ester => Enoylglutaryl-[acp] methyl ester. 3-Hydroxyglutaryl-[acp] methyl ester <=> Enoylglutaryl-[acp] methyl ester + H2O (R10117, EC 4.2.1.59). Catalysed by 3-hydroxyacyl-[acyl-carrier-protein] dehydratase: PputW619_4071.
5) Enoylglutaryl-[acp] methyl ester => Glutaryl-[acp] methyl ester. Reaction R10118. No gene is listed for this step.
6) Glutaryl-[acp] methyl ester => 3-Ketopimeloyl-[acp] methyl ester. Glutaryl-[acp] methyl ester + Malonyl-[acyl-carrier protein] <=> 3-Ketopimeloyl-[acp] methyl ester + CO2 + Acyl-carrier protein (R10119, EC 2.3.1.179, 2.3.1.41). Catalysed by 3-oxoacyl-[acyl-carrier-protein] synthase I: PputW619_3498; 3-oxoacyl-[acyl-carrier-protein] synthase II: PputW619_1527.
7) 3-Ketopimeloyl-[acp] methyl ester => 3-Hydroxypimeloyl-[acp] methyl ester. 3-Ketopimeloyl-[acp] methyl ester + NADPH + H+ <=> 3-Hydroxypimeloyl-[acp] methyl ester + NADP+ (R10120, EC 1.1.1.100). Catalysed by 3-oxoacyl-[acyl-carrier protein] reductase: PputW619_1463, PputW619_1525, PputW619_1689, PputW619_4583.
8) 3-Hydroxypimeloyl-[acp] methyl ester => Enoylpimeloyl-[acp] methyl ester. 3-Hydroxypimeloyl-[acp] methyl ester <=> Enoylpimeloyl-[acp] methyl ester + H2O (R10121, EC 4.2.1.59). Catalysed by 3-hydroxyacyl-[acyl-carrier-protein] dehydratase: PputW619_4071.
9) Enoylpimeloyl-[acp] methyl ester => Pimeloyl-[acyl-carrier protein] methyl ester. Reaction R10122. No gene is listed for this step.
10) Pimeloyl-[acyl-carrier protein] methyl ester => Pimeloyl-[acyl-carrier protein]. Pimeloyl-[acyl-carrier protein] methyl ester + H2O <=> Pimeloyl-[acyl-carrier protein] + Methanol (R09725, EC 3.1.1.85). Catalysed by pimeloyl-[acyl-carrier protein] methyl ester esterase: PputW619_4838.

Further reactions:
- 8-Amino-7-(carboxyamino)nonanoate => Dethiobiotin. 8-Amino-7-(carboxyamino)nonanoate + ATP <=> Dethiobiotin + ADP + Orthophosphate (R12934, EC 6.3.3.3). Catalysed by dethiobiotin synthetase: PputW619_4836.
- Biotin => Biotinyl-5'-AMP. ATP + Biotin <=> Diphosphate + Biotinyl-5'-AMP (R01074, EC 6.3.4.15). Catalysed by BirA family transcriptional regulator, biotin operon repressor / biotin---[acetyl-CoA-carboxylase] ligase: PputW619_4766.
- Biotinyl-5'-AMP => Holo-[carboxylase]. Biotinyl-5'-AMP + Apo-[carboxylase] <=> AMP + Holo-[carboxylase] (R05145, EC 6.3.4.15). Catalysed by BirA family transcriptional regulator, biotin operon repressor / biotin---[acetyl-CoA-carboxylase] ligase: PputW619_4766.

This pathway is Biotin metabolism - Pseudomonas putida W619.
KEGG pathway ppw00780
Class: Metabolism > Metabolism of cofactors and vitamins

Modules complete in this genome:
- Biotin biosynthesis, pimeloyl-ACP/CoA => biotin (M00123)
